KBase model GCF_000158275.2: Valine, leucine and isoleucine degradation
Organism: Fusobacterium animalis 7_1
8 reactions and 2 genes.
The model file names no subsystems; reactions are grouped by the subsystem or pathway that their identifiers have in BiGG, VMH, KEGG or MetaCyc, so a group may be only a fragment of its pathway.

- NAD + 2-methyl-3-hydroxy-butyryl-CoA <=> NADH + H+ + 2-Methylacetoacetyl-CoA in the cytosol. (2S,3S)-3-hydroxy-2-methylbutanoyl-CoA:NAD+ oxidoreductase (EC 1.1.1.178, 1.1.1.35), encoded by FSDG_RS05580.
- Acetyl-CoA + Propionyl-CoA <=> CoA + 2-Methylacetoacetyl-CoA in the cytosol. acetyl-CoA:propanoyl-CoA 2-C-acetyltransferase (EC 2.3.1.16, 2.3.1.9), encoded by FSDG_RS02595.
- HMG-CoA => H2O + 3-Methylglutaconyl-CoA in the cytosol. (S)-3-Hydroxy-3-methylglutaryl-CoA hydro-lyase (trans-3-methylglutaconyl-CoA-forming) (EC 4.2.1.18), no gene assigned.
- ADP + Phosphate + H+ + 3-Methylglutaconyl-CoA => ATP + H2CO3 + Dimethylacryloyl-CoA in the cytosol. 3-Methylcrotonoyl-CoA:carbon-dioxide ligase (ADP-forming) (EC 6.4.1.4), no gene assigned.
- 2-methyl-3-hydroxy-butyryl-CoA => H2O + Tiglyl-CoA in the cytosol. (2S,3S)-3-Hydroxy-2-methylbutanoyl-CoA hydro-liase (EC 4.2.1.17), no gene assigned.
- NADH + NH3 + H+ + 4MOP => H2O + NAD + L-Leucine in the cytosol. L-leucine:NAD+ oxidoreductase(deaminating) (EC 1.4.1.9), no gene assigned.
- L-Glutamate + 3-Methyl-2-oxobutanoate => 2-Oxoglutarate + L-Valine in the cytosol. L-Valine:2-oxoglutarate aminotransferase (EC 2.6.1.42, 2.6.1.6), no gene assigned.
- L-Glutamate + 3MOP => 2-Oxoglutarate + L-Isoleucine in the cytosol. L-Isoleucine:2-oxoglutarate aminotransferase (EC 2.6.1.42), no gene assigned.